One subsystem of Path2Models BMID000000141066, a genome-scale metabolic model of Rickettsia felis (strain ATCC VR-1525 / URRWXCal2): 8 reactions and 5 genes.
The model assigns no subsystems; reactions are grouped by the KEGG pathway of their KEGG reaction, so a group may be only a fragment of its pathway. Arrows are two-way because the pipeline did not curate directions.

reaction | equation | compartment | EC | gene rule | PMID
L-Glutamate:ammonia ligase (ADP-forming) | H(+) + L-glutamine zwitterion + ADP + phosphate ⇌ NH4(+) + ATP + L-glutamate | intracellular | 6.3.1.2 | RF_0728 | -
L-glutamate:NAD+ oxidoreductase (deaminating) | H2O + NAD(+) + L-glutamate ⇌ H(+) + NADH(2-) + NH4(+) + 2-oxoglutarate | intracellular | 1.4.1.2, 1.4.1.3, 1.4.1.4 | RF_1213 or RF_0074 | -
L-erythro-4-hydroxyglutamate:2-oxoglutarate aminotransferase | 2-oxoglutarate + 4-hydroxy-L-glutamate(1-) ⇌ L-glutamate + D-4-hydroxy-2-oxoglutarate | intracellular | 2.6.1.1, 2.6.1.23 | RF_0074 | -
D-Aspartate:2-oxoglutarate aminotransferase | 4-hydroxy-L-glutamate(1-) + oxaloacetate ⇌ D-4-hydroxy-2-oxoglutarate + D-aspartate(1-) | intracellular | 2.6.1.21 | RF_0074 | -
L-Glutamine amidohydrolase | H2O + L-glutamine zwitterion ⇌ NH4(+) + L-glutamate | intracellular | 1.4.1.13, 1.4.7.1, 3.5.1.2, 3.5.1.38, 4.3.3.6, 6.3.5.4, 6.3.5.5 | RF_0728 | -
L-Glutamate:NADP+ oxidoreductase (deaminating) | H2O + NADP(+) + L-glutamate ⇌ H(+) + NH4(+) + 2-oxoglutarate + NADPH | intracellular | 1.4.1.13, 1.4.1.2, 1.4.1.3, 1.4.1.4 | RF_0074 or RF_1213 | -
Creatinine iminohydrolase | H(+) + creatinine + H2O ⇌ NH4(+) + N-methylhydantoin | intracellular | 3.5.4.1, 3.5.4.21 | RF_1319 | -
ATP:N-acetyl-L-glutamate 5-phosphotransferase | ATP + N-acetyl-L-glutamate(2-) ⇌ N-acetyl-L-gamma-glutamyl phosphate(3-) + ADP | intracellular | 2.7.2.8 | RF_0086 | -

Genes: RF_1213, RF_0074, RF_0728, RF_0086, RF_1319

Subsystem: Arginine and proline metabolism